AGORA2 Enterococcus faecium 841V03: Ubiquinone and other terpenoid-quinone biosynthesis
Organism: Enterococcus faecium 841V03
19 reactions and 2 genes.

1. isochorismate synthase, EC 5.4.99.6
   chorismate <-> Isochorismate  (cytosol)
   MetaNetX MNXR3070

2. 2 succinyl 6 hydroxy 2 4 cyclohexadiene 1 carboxylate synthase, EC 4.2.99.20, 2.2.1.9
   2-Oxoglutarate + H+ + Isochorismate <-> 2-Succinyl-6-hydroxy-2,4-cyclohexadiene-1-carboxylate + CO2 + Pyruvate  (cytosol)
   MetaNetX MNXR27537

3. O-succinylbenzoate-CoA synthase, EC 4.2.1.-
   2-Succinyl-6-hydroxy-2,4-cyclohexadiene-1-carboxylate -> H2O + o-Succinylbenzoate  (cytosol)
   MetaNetX MNXR4945

4. o-succinylbenzoate-CoA ligase, EC 6.2.1.26
   ATP + CoA + o-Succinylbenzoate -> AMP + Diphosphate + O-Succinylbenzoyl-CoA  (cytosol)
   MetaNetX MNXR4944

5. 1,4-dihydroxy-2-naphthoyl-CoA synthase
   H+ + O-Succinylbenzoyl-CoA -> 1,4-Dihydroxy-2-naphthoyl-CoA + H2O  (cytosol)

6. 1,4-dihydroxy-2-naphthoyl-CoA hydrolase
   1,4-Dihydroxy-2-naphthoyl-CoA + H2O -> CoA + 1,4-Dihydroxy-2-naphthoate + H+  (cytosol)

7. 1,4-dihydroxy-2-naphthoate octaprenyltransferase
   1,4-Dihydroxy-2-naphthoate + all-trans-Octaprenyl diphosphate -> 2-Demethylmenaquinone 8 + CO2 + H+ + Diphosphate  (cytosol)
   Genes: 1157425.3.2641.peg

8. S-adenosylmethione:2-demthylmenaquinone methyltransferase (menaquinone 8)
   2-Demethylmenaquinone 8 + S-Adenosyl-L-methionine <-> S-Adenosyl-L-homocysteine + H+ + Menaquinone 8  (cytosol)
   MetaNetX MNXR68360

9. S-adenosylmethione,2-demthylmenaquinone methyltransferase (menaquinone 7)
   S-Adenosyl-L-homocysteine + Menaquinol 7 + NADP+ -> 2-Demethylmenaquinone 7 + S-Adenosyl-L-methionine + NADPH  (cytosol)
   MetaNetX MNXR93929

10. 1,4-dihydroxy-2-naphthoate polyprenyltransferase, EC 2.5.1.74
   2-Demethylmenaquinone 7 + CO2 + NADH + Diphosphate -> 1,4-Dihydroxy-2-naphthoate + all-trans-Heptaprenyl diphosphate + NAD+  (cytosol)
   MetaNetX MNXR79883

11. 1,4-dihydroxy-2-naphthoate octaprenyltransferase, EC 2.5.1.74
   1,4-Dihydroxy-2-naphthoate + H+ + all-trans-Octaprenyl diphosphate -> 2-Demethylmenaquinol 8 + CO2 + Diphosphate  (cytosol)
   MetaNetX MNXR55224

12. S-adenosylmethione:2-demthylmenaquinole methyltransferase (menaquinone 8), EC 2.1.1.163
   2-Demethylmenaquinol 8 + S-Adenosyl-L-methionine -> S-Adenosyl-L-homocysteine + H+ + Menaquinol 8  (cytosol)
   MetaNetX MNXR710

13. 3-Dimethylubiquinonol 3-methyltransferase, EC 2.1.1.64
   2-Octaprenyl-3-methyl-5-hydroxy-6-methoxy-1,4-benzoquinol + S-Adenosyl-L-methionine -> S-Adenosyl-L-homocysteine + H+ + Ubiquinol-8  (cytosol)
   MetaNetX MNXR1632

14. 2-Octaprenyl-6-methoxy-benzoquinol methylase, EC 2.1.1.201
   2-Octaprenyl-6-methoxy-1,4-benzoquinol + S-Adenosyl-L-methionine -> 2-Octaprenyl-3-methyl-6-methoxy- 1,4-benzoquinol + S-Adenosyl-L-homocysteine + H+  (cytosol)
   MetaNetX MNXR69584

15. 2-Octaprenyl-3-methyl-6-methoxy-1,4-benzoquinol hydroxylase (anaerobic), EC 1.14.13.-
   2-Octaprenyl-3-methyl-6-methoxy- 1,4-benzoquinol + 2 ATP + 3 H2O + NAD+ -> 2-Octaprenyl-3-methyl-5-hydroxy-6-methoxy-1,4-benzoquinol + 2 ADP + 3 H+ + NADH + 2 phosphate  (cytosol)
   MetaNetX MNXR69587

16. naphthoate synthase, EC 4.1.3.36
   O-Succinylbenzoyl-CoA -> CoA + 1,4-Dihydroxy-2-naphthoate  (cytosol)
   MetaNetX MNXR3857

17. 2-octaprenyl-6-methoxyphenol hydroxylase (anaerobic), EC 1.14.13.-
   2-Octaprenyl-6-methoxyphenol + 2 ATP + 3 H2O + NAD+ -> 2-Octaprenyl-6-methoxy-1,4-benzoquinol + 2 ADP + 3 H+ + NADH + 2 phosphate  (cytosol)

18. Octaprenyl-hydroxybenzoate decarboxylase, EC 4.1.1.-
   3-Octaprenyl-4-hydroxybenzoate + H+ -> 2-Octaprenylphenol + CO2  (cytosol)
   Genes: 1157425.3.403_6.peg
   MetaNetX MNXR3978

19. 2-Octaprenylphenol hydroxylase (anaerobic)
   2-Octaprenylphenol + 2 ATP + 3 H2O + NAD+ -> 2-Octaprenyl-6-hydroxyphenol + 2 ADP + 3 H+ + NADH + 2 phosphate  (cytosol)
   MetaNetX MNXR3981

Genes: 1157425.3.2641.peg, 1157425.3.403_6.peg